Prostaglandin biosynthesis in Homo sapiens
Subsystem of HOP92 (SysBioChalmers/EnzymeConstrained_humanModels), a genome-scale metabolic model of Homo sapiens. It holds 27 reactions and 23 genes.

1. Prostaglandin-Endoperoxide Synthase, EC 1.14.99.1
   arachidonate + 2 O2 -> prostaglandin G2  (endoplasmic reticulum)
   Genes: PTGS1
   Evidence: PMID 4521806, 4776443

2. Prostaglandin-Endoperoxide Synthase, EC 1.14.99.1
   2 H+ + prostaglandin G2 -> H2O + prostaglandin H2  (endoplasmic reticulum)
   Genes: PTGS1
   Evidence: PMID 4514999

3. HMR_1313, EC 5.3.99.5
   prostaglandin H2 -> thromboxane A2  (endoplasmic reticulum)
   Genes: TBXAS1
   Evidence: PMID 7925341, 11465543

4. HMR 1315
   H2O + thromboxane A2 <-> thromboxane B2  (endoplasmic reticulum)

5. HMR 1317
   11-dehydro-thromboxane B2 + H+ + NADH <-> NAD+ + thromboxane B2  (cytosol)

6. HMR 1321, EC 4.2.1.-
   H2O + prostaglandin A2 <-> prostaglandin E2  (cytosol)
   Genes: RPP14
   Evidence: PMID 10200320, 234423

7. HMR_1339, EC 5.3.99.5
   12(S)-HHT + malonic-dialdehyde <-> prostaglandin H2  (cytosol)
   Genes: TBXAS1
   Evidence: PMID 6812567, 6440597, 11097184

8. HMR_1312, EC 5.3.99.3
   prostaglandin H2 -> prostaglandin E2  (cytosol)
   Genes: PTGES3 or PTGES2 or PTGES
   Evidence: PMID 10922363

9. HMR_1350, EC 1.14.99.1
   2-arachidonoylglycerol + O2 -> 12-hydroperoxyeicosatetraenoate-glyceryl-ester  (cytosol)
   Genes: PTGS1
   Evidence: PMID 12244105

10. HMR_1370, EC 2.5.1.18
   GSH + prostaglandin A2 <-> S-(PGA2)-glutathione  (cytosol)
   Genes: MGST1 or GSTO2 or GSTP1 or MGST2 or GSTT2 or GSTZ1 or GSTT2B or MGST3 or PTGES or GSTO1 or GSTM4 or GSTA4 or GSTK1 or GSTM2
   Evidence: PMID 9755286

11. HMR_1375
   15-deoxy-prostaglandin J2 + H2O <-> prostaglandin J2  (cytosol)
   Evidence: PMID 10200320, 8521498, 11786541

12. HMR 1332
   H2O + prostaglandin J2 <-> prostaglandin D2  (cytosol)
   Evidence: PMID 9755286, 10200320, 11786541, 8521498

13. (5Z, 13E)- (15S)-9Alpha, 11Alpha, 15-Trihydroxyprosta-5, 13-Dienoate:NADP+ 11-Oxidoreductase, EC 1.1.1.188
   H+ + NADPH + prostaglandin D2 <-> NADP+ + prostaglandin F2alpha  (cytosol)
   Genes: AKR1C3

14. HMR 1325, EC 1.1.1.188
   NAD+ + prostaglandin F2alpha -> H+ + NADH + prostaglandin H2  (cytosol)
   Genes: AKR1C3

15. HMR_1326, EC 1.1.1.188
   NADP+ + prostaglandin F2alpha -> H+ + NADPH + prostaglandin H2  (cytosol)
   Genes: AKR1C3
   Evidence: PMID 12543809, 7948008

16. HMR_1327, EC 1.1.1.184, 1.1.1.189
   NADP+ + prostaglandin F2alpha -> H+ + NADPH + prostaglandin E2  (cytosol)
   Genes: DHRS4 or CBR1 or CBR3 or AKR1C3

17. HMR_1367, EC 1.1.1.188, 2.5.1.18
   GSH + prostaglandin J2 <-> S-(PGJ2)-glutathione  (cytosol)
   Genes: MGST1 or GSTO2 or GSTP1 or MGST2 or GSTT2 or GSTZ1 or GSTT2B or MGST3 or PTGES or GSTO1 or GSTM4 or GSTA4 or AKR1C3 or GSTK1 or GSTM2
   Evidence: PMID 9755286

18. HMR_1379, EC 2.5.1.18
   delta-12-prostaglandin J2 + GSH <-> S-(9-deoxy-delta9,12-PGD2)-glutathione  (cytosol)
   Genes: MGST1 or GSTO2 or GSTP1 or MGST2 or GSTT2 or GSTZ1 or GSTT2B or MGST3 or PTGES or GSTO1 or GSTM4 or GSTA4 or GSTK1 or GSTM2
   Evidence: PMID 9755286

19. HMR_1382, EC 1.1.1.188
   H+ + NADPH + S-(9-deoxy-delta9,12-PGD2)-glutathione <-> NADP+ + S-(11-OH-9-deoxy-delta9,12-PGD2)-glutathione  (cytosol)
   Genes: AKR1C3
   Evidence: PMID 9755286

20. HMR_1384, EC 2.5.1.18
   9-deoxy-delta12-PGD2 + GSH <-> S-(9-deoxy-delta12-PGD2)-glutathione  (cytosol)
   Genes: MGST1 or GSTO2 or GSTP1 or MGST2 or GSTT2 or GSTZ1 or GSTT2B or MGST3 or PTGES or GSTO1 or GSTM4 or GSTA4 or GSTK1 or GSTM2
   Evidence: PMID 9755286

21. HMR_1387, EC 1.1.1.188
   H+ + NADPH + S-(9-deoxy-delta12-PGD2)-glutathione <-> NADP+ + S-(11-hydroxy-9-deoxy-delta12-PGD2)-glutathione  (cytosol)
   Genes: AKR1C3
   Evidence: PMID 9755286

22. Prostaglandin-Endoperoxide Synthase, EC 1.14.99.1
   dihomo-gamma-linolenate + 2 O2 -> prostaglandin G1  (cytosol)
   Genes: PTGS1
   Evidence: PMID 9115911, 9732298

23. HMR_1391, EC 1.14.99.1
   dihomo-gamma-linolenate + 2 O2 -> prostaglandin G1  (endoplasmic reticulum)
   Genes: PTGS1
   Evidence: PMID 9115911, 9732298

24. HMR_1393, EC 1.14.99.1
   2 H+ + prostaglandin G1 <-> H2O + prostaglandin H1  (endoplasmic reticulum)
   Genes: PTGS1

25. HMR_1395, EC 4.2.1.-
   H2O + prostaglandin A1 <-> prostaglandin E1  (cytosol)
   Genes: RPP14
   Evidence: PMID 234423

26. HMR_1394, EC 5.3.99.3
   prostaglandin E1 <-> prostaglandin H1  (cytosol)
   Genes: PTGES3 or PTGES2 or PTGES
   Evidence: PMID 9732298, 9115911

27. HMR_1398, EC 2.5.1.18
   GSH + prostaglandin A1 <-> S-(PGA1)-glutathione  (cytosol)
   Genes: MGST1 or GSTO2 or GSTP1 or MGST2 or GSTT2 or GSTZ1 or GSTT2B or MGST3 or PTGES or GSTO1 or GSTM4 or GSTA4 or GSTK1 or GSTM2
   Evidence: PMID 9755286